A KEGG organism pathway
Organism: Vreelandella neptunia ATCC BAA-805 (Prokaryotes > Bacteria > other Gammaproteobacteria > Vreelandella) (part 3 of 3)
Genes are placed on KEGG's reference pathway by orthology. The organism may not use every step.

## Further reactions
Phosphatidylcholine <=> (9Z,12Z,15Z)-Octadecatrienoic acid. Phosphatidylcholine + H2O <=> 2-Acyl-sn-glycero-3-phosphocholine + (9Z,12Z,15Z)-Octadecatrienoic acid (R07860, EC 3.1.1.32). Catalysed by phospholipase A1/A2: SR894_12930.
Phosphatidylethanolamine <=> Phosphatidyl-N-methylethanolamine. S-Adenosyl-L-methionine + Phosphatidylethanolamine <=> S-Adenosyl-L-homocysteine + Phosphatidyl-N-methylethanolamine (R02056, EC 2.1.1.17). Catalysed by phosphatidylethanolamine/phosphatidyl-N-methylethanolamine N-methyltransferase: SR894_02470, SR894_03525.
Phosphatidyl-N-methylethanolamine <=> Phosphatidyl-N-dimethylethanolamine. S-Adenosyl-L-methionine + Phosphatidyl-N-methylethanolamine <=> S-Adenosyl-L-homocysteine + Phosphatidyl-N-dimethylethanolamine (R03424, EC 2.1.1.71). Catalysed by phosphatidylethanolamine/phosphatidyl-N-methylethanolamine N-methyltransferase: SR894_02470, SR894_03525.
Phosphatidyl-N-dimethylethanolamine <=> Phosphatidylcholine. S-Adenosyl-L-methionine + Phosphatidyl-N-dimethylethanolamine <=> S-Adenosyl-L-homocysteine + Phosphatidylcholine (R01320, EC 2.1.1.71). Catalysed by phosphatidylethanolamine/phosphatidyl-N-methylethanolamine N-methyltransferase: SR894_02470, SR894_03525.
ADP <=> ATP. ATP + NDP <=> ADP + Nucleoside triphosphate (R00331, EC 2.7.4.6). Catalysed by nucleoside-diphosphate kinase: ndk (SR894_02690).
L-Glutamate 5-semialdehyde <=> L-Glutamyl 5-phosphate. L-Glutamate 5-semialdehyde + Orthophosphate + NADP+ <=> L-Glutamyl 5-phosphate + NADPH + H+ (R03313, EC 1.2.1.41). Catalysed by glutamate-5-semialdehyde dehydrogenase: SR894_11355.
N-Acetyl-L-glutamate 5-semialdehyde <=> N-Acetyl-L-glutamate 5-phosphate. N-Acetyl-L-glutamate 5-semialdehyde + Orthophosphate + NADP+ <=> N-Acetyl-L-glutamate 5-phosphate + NADPH + H+ (R03443, EC 1.2.1.38). Catalysed by N-acetyl-gamma-glutamyl-phosphate reductase: argC (SR894_22435).
S-Adenosylmethioninamine + Putrescine <=> Spermidine. S-Adenosylmethioninamine + Putrescine <=> 5'-Methylthioadenosine + Spermidine (R01920, EC 2.5.1.16). Catalysed by spermidine synthase: speE (SR894_20785).
sn-Glycerol 3-phosphate <=> Glycerone phosphate. sn-Glycerol 3-phosphate + NAD+ <=> Glycerone phosphate + NADH + H+ (R00842, EC 1.1.1.94). Catalysed by glycerol-3-phosphate dehydrogenase (NAD(P)+): SR894_07225.
sn-Glycerol 3-phosphate <=> Glycerone phosphate. sn-Glycerol 3-phosphate + NADP+ <=> Glycerone phosphate + NADPH + H+ (R00844, EC 1.1.1.94). Catalysed by glycerol-3-phosphate dehydrogenase (NAD(P)+): SR894_07225.
sn-Glycerol 3-phosphate <=> Glycerone phosphate. sn-Glycerol 3-phosphate + FAD <=> Glycerone phosphate + FADH2 (R00848, EC 1.1.5.3). Catalysed by glycerol-3-phosphate dehydrogenase: SR894_08375.
sn-Glycerol 3-phosphate <=> 1-Acyl-sn-glycerol 3-phosphate. Acyl phosphate + sn-Glycerol 3-phosphate <=> 1-Acyl-sn-glycerol 3-phosphate + Orthophosphate (R12241, EC 2.3.1.275). Catalysed by acyl phosphate:glycerol-3-phosphate acyltransferase: plsY (SR894_15035).
D-Ribulose 5-phosphate <=> D-Xylulose 5-phosphate (R01529, EC 5.1.3.1). Catalysed by ribulose-phosphate 3-epimerase: rpe (SR894_12855).
2-Polyprenyl-6-methoxyphenol <=> 2-Polyprenyl-6-methoxy-1,4-benzoquinone. 2-Polyprenyl-6-methoxyphenol + Oxygen <=> 2-Polyprenyl-6-methoxy-1,4-benzoquinone + H2O (R08773, EC 1.14.13.-). Catalysed by 2-octaprenyl-6-methoxyphenol hydroxylase: ubiH.
2-Polyprenyl-6-methoxy-1,4-benzoquinone <=> 2-Polyprenyl-3-methyl-6-methoxy-1,4-benzoquinone. 2-Polyprenyl-6-methoxy-1,4-benzoquinone + S-Adenosyl-L-methionine <=> 2-Polyprenyl-3-methyl-6-methoxy-1,4-benzoquinone + S-Adenosyl-L-homocysteine (R08774). Catalysed by demethylmenaquinone methyltransferase / 2-methoxy-6-polyprenyl-1,4-benzoquinol methylase: ubiE.
2-Polyprenyl-3-methyl-6-methoxy-1,4-benzoquinone <=> 2-Polyprenyl-3-methyl-5-hydroxy-6-methoxy-1,4-benzoquinone. 2-Polyprenyl-3-methyl-6-methoxy-1,4-benzoquinone + Reduced acceptor + Oxygen <=> 2-Polyprenyl-3-methyl-5-hydroxy-6-methoxy-1,4-benzoquinone + Acceptor + H2O (R08775, EC 1.14.13.-). Catalysed by 3-demethoxyubiquinol 3-hydroxylase: SR894_02925; 3-demethoxyubiquinol 3-hydroxylase: coq7.
D-Fructose 6-phosphate <=> D-Fructose 1,6-bisphosphate. ATP + D-Fructose 6-phosphate <=> ADP + D-Fructose 1,6-bisphosphate (R00756, EC 2.7.1.11). Catalysed by ATP-dependent phosphofructokinase / diphosphate-dependent phosphofructokinase: SR894_11165.
D-Fructose 1,6-bisphosphate <=> Glycerone phosphate + D-Glyceraldehyde 3-phosphate (R01068, EC 4.1.2.13). Catalysed by fructose-bisphosphate aldolase, class II: fba (SR894_22800); fructose-bisphosphate aldolase, class I: SR894_18245.
D-Glyceraldehyde 3-phosphate <=> Glycerone phosphate (R01015, EC 5.3.1.1). Catalysed by triosephosphate isomerase (TIM): tpiA (SR894_01445).
D-Glyceraldehyde 3-phosphate <=> 3-Phospho-D-glyceroyl phosphate. D-Glyceraldehyde 3-phosphate + Orthophosphate + NAD+ <=> 3-Phospho-D-glyceroyl phosphate + NADH + H+ (R01061, EC 1.2.1.12). Catalysed by glyceraldehyde 3-phosphate dehydrogenase (phosphorylating): SR894_11250, gap (SR894_12060).
D-Glyceraldehyde 3-phosphate + D-Fructose 6-phosphate <=> D-Erythrose 4-phosphate + D-Xylulose 5-phosphate. D-Fructose 6-phosphate + D-Glyceraldehyde 3-phosphate <=> D-Erythrose 4-phosphate + D-Xylulose 5-phosphate (R01067, EC 2.2.1.1). Catalysed by transketolase: SR894_14370, SR894_14375, tkt (SR894_14455), tkt (SR894_22825).
D-Glyceraldehyde 3-phosphate + Sedoheptulose 7-phosphate <=> D-Xylulose 5-phosphate + D-Ribose 5-phosphate. Sedoheptulose 7-phosphate + D-Glyceraldehyde 3-phosphate <=> D-Ribose 5-phosphate + D-Xylulose 5-phosphate (R01641, EC 2.2.1.1). Catalysed by transketolase: SR894_14370, SR894_14375, tkt.
D-Ribose 5-phosphate <=> 5-Phospho-alpha-D-ribose 1-diphosphate. ATP + D-Ribose 5-phosphate <=> AMP + 5-Phospho-alpha-D-ribose 1-diphosphate (R01049, EC 2.7.6.1). Catalysed by ribose-phosphate pyrophosphokinase: SR894_13860.
D-Ribose 5-phosphate <=> D-Ribulose 5-phosphate (R01056, EC 5.3.1.6). Catalysed by ribose 5-phosphate isomerase A: rpiA (SR894_22650); ribose 5-phosphate isomerase B: SR894_14445.
D-Glyceraldehyde 3-phosphate + Sedoheptulose 7-phosphate <=> D-Erythrose 4-phosphate + D-Fructose 6-phosphate. Sedoheptulose 7-phosphate + D-Glyceraldehyde 3-phosphate <=> D-Erythrose 4-phosphate + D-Fructose 6-phosphate (R08575, EC 2.2.1.2). Catalysed by transaldolase: tal (SR894_05250), tal (SR894_14450).
D-Fructose 6-phosphate <=> D-Fructose 1,6-bisphosphate. Diphosphate + D-Fructose 6-phosphate <=> Orthophosphate + D-Fructose 1,6-bisphosphate (R00764, EC 2.7.1.90). Catalysed by ATP-dependent phosphofructokinase / diphosphate-dependent phosphofructokinase: SR894_11165.
2-Oxoadipate <=> Glutaryl-CoA. 2-Oxoadipate + CoA + NAD+ <=> Glutaryl-CoA + CO2 + NADH + H+ (R01933, EC 1.2.1.-). Catalysed by dihydrolipoyl dehydrogenase: lpdA; 2-oxoglutarate dehydrogenase E2 component (dihydrolipoamide succinyltransferase): odhB.
Glutaryl-CoA <=> Crotonoyl-CoA. Glutaryl-CoA + Electron-transferring flavoprotein <=> Crotonoyl-CoA + Reduced electron-transferring flavoprotein + CO2 (R02488, EC 1.3.8.6). Catalysed by glutaryl-CoA dehydrogenase: SR894_02975.
Indole <=> L-Tryptophan. L-Serine + Indole <=> L-Tryptophan + H2O (R00674, EC 4.2.1.20). Catalysed by tryptophan synthase alpha chain: trpA; tryptophan synthase beta chain: trpB.
S-Adenosyl-L-methionine <=> S-Adenosylmethioninamine. S-Adenosyl-L-methionine + H+ <=> S-Adenosylmethioninamine + CO2 (R00178, EC 4.1.1.50). Catalysed by S-adenosylmethionine decarboxylase: speD (SR894_15115).
L-Arginine <=> Agmatine. L-Arginine <=> Agmatine + CO2 (R00566, EC 4.1.1.19). Catalysed by arginine decarboxylase: speA (SR894_16475).
Agmatine <=> Putrescine. Agmatine + H2O <=> Putrescine + Urea (R01157, EC 3.5.3.11). Catalysed by agmatinase: speB (SR894_19070).
Prephenate <=> 3-(4-Hydroxyphenyl)pyruvate. Prephenate + NAD+ <=> 3-(4-Hydroxyphenyl)pyruvate + CO2 + NADH + H+ (R01728, EC 1.3.1.12). Catalysed by cyclohexadieny/prephenate dehydrogenase / 3-phosphoshikimate 1-carboxyvinyltransferase: SR894_11040.
Isocitrate <=> 2-Oxoglutarate. Isocitrate + NAD+ <=> 2-Oxoglutarate + CO2 + NADH + H+ (R00709, EC 1.1.1.41). Catalysed by isocitrate dehydrogenase (NAD+): SR894_15260.
Isocitrate <=> Oxalosuccinate. Isocitrate + NADP+ <=> Oxalosuccinate + NADPH + H+ (R01899, EC 1.1.1.42). Catalysed by isocitrate dehydrogenase: SR894_05590.
Oxalosuccinate <=> 2-Oxoglutarate. Oxalosuccinate <=> 2-Oxoglutarate + CO2 (R00268, EC 1.1.1.42). Catalysed by isocitrate dehydrogenase: SR894_05590.
(S)-Malate <=> Fumarate. (S)-Malate <=> Fumarate + H2O (R01082, EC 4.2.1.2). Catalysed by fumarate hydratase, class I: SR894_10490; fumarate hydratase, class II: SR894_09230.
D-Glucose 1-phosphate <=> alpha-D-Glucose 6-phosphate (R00959, EC 5.4.2.2). Catalysed by phosphoglucomutase: pgm (SR894_06555); phosphomannomutase / phosphoglucomutase: SR894_01960.
alpha-D-Glucose 6-phosphate <=> beta-D-Glucose 6-phosphate (R02739, EC 5.1.3.15, 5.3.1.9). Catalysed by glucose-6-phosphate 1-epimerase: SR894_05480; glucose-6-phosphate isomerase: pgi (SR894_06975), pgi (SR894_12095).
beta-D-Glucose 6-phosphate <=> D-Glucono-1,5-lactone 6-phosphate. beta-D-Glucose 6-phosphate + NADP+ <=> D-Glucono-1,5-lactone 6-phosphate + NADPH + H+ (R02736, EC 1.1.1.363, 1.1.1.49). Catalysed by glucose-6-phosphate 1-dehydrogenase: zwf (SR894_11955).
D-Glucono-1,5-lactone 6-phosphate <=> 6-Phospho-D-gluconate. D-Glucono-1,5-lactone 6-phosphate + H2O <=> 6-Phospho-D-gluconate (R02035, EC 3.1.1.31). Catalysed by 6-phosphogluconolactonase: pgl (SR894_11950).
beta-D-Glucose 6-phosphate <=> D-Glucono-1,5-lactone 6-phosphate. beta-D-Glucose 6-phosphate + NAD+ <=> D-Glucono-1,5-lactone 6-phosphate + NADH + H+ (R10907, EC 1.1.1.363). Catalysed by glucose-6-phosphate 1-dehydrogenase: zwf.
alpha-D-Glucose 6-phosphate <=> beta-D-Fructose 6-phosphate (R02740, EC 5.3.1.9). Catalysed by glucose-6-phosphate isomerase: pgi.
alpha-D-Glucose 6-phosphate <=> D-Fructose 6-phosphate (R13199, EC 5.3.1.9). Catalysed by glucose-6-phosphate isomerase: pgi.
D-Glucose 1-phosphate <=> D-Glucose 6-phosphate (R08639, EC 5.4.2.2). Catalysed by phosphoglucomutase: pgm; phosphomannomutase / phosphoglucomutase: SR894_01960.
D-Glucose 6-phosphate <=> D-Glucose. ATP + D-Glucose <=> ADP + D-Glucose 6-phosphate (R00299, EC 2.7.1.2). Catalysed by glucokinase: glk (SR894_11900).
D-Gluconic acid <=> 6-Phospho-D-gluconate. ATP + D-Gluconic acid <=> ADP + 6-Phospho-D-gluconate (R01737, EC 2.7.1.12). Catalysed by gluconokinase: SR894_05140.
D-Glucose <=> D-Glucono-1,5-lactone. D-Glucose + Ubiquinone <=> D-Glucono-1,5-lactone + Ubiquinol (R06620, EC 1.1.5.2). Catalysed by quinoprotein glucose dehydrogenase: SR894_03990, SR894_07045.
D-Glucose 6-phosphate <=> D-Fructose 6-phosphate (R00771, EC 5.3.1.9). Catalysed by glucose-6-phosphate isomerase: pgi.
1D-myo-Inositol 3-phosphate <=> myo-Inositol. 1D-myo-Inositol 3-phosphate + H2O <=> myo-Inositol + Orthophosphate (R01187, EC 3.1.3.25). Catalysed by myo-inositol-1(or 4)-monophosphatase: SR894_02720, SR894_04070, SR894_10970.
myo-Inositol <=> 2,4,6/3,5-Pentahydroxycyclohexanone. myo-Inositol + NAD+ <=> 2,4,6/3,5-Pentahydroxycyclohexanone + NADH + H+ (R01183, EC 1.1.1.18). Catalysed by myo-inositol 2-dehydrogenase / D-chiro-inositol 1-dehydrogenase: iolG (SR894_18870).
L-Homoserine <=> O-Succinyl-L-homoserine. Succinyl-CoA + L-Homoserine <=> CoA + O-Succinyl-L-homoserine (R01777, EC 2.3.1.46). Catalysed by homoserine O-acetyltransferase/O-succinyltransferase: SR894_01580, SR894_02915.
Succinate <=> Succinyl-CoA. ATP + Succinate + CoA <=> ADP + Orthophosphate + Succinyl-CoA (R00405, EC 6.2.1.5). Catalysed by succinyl-CoA synthetase alpha subunit: sucD (SR894_05395); succinyl-CoA synthetase beta subunit: sucC (SR894_05390).
Succinate <=> Fumarate. Quinone + Succinate <=> Hydroquinone + Fumarate (R02164, EC 1.3.5.1). Catalysed by succinate dehydrogenase flavoprotein subunit: sdhA (SR894_05365); succinate dehydrogenase iron-sulfur subunit: SR894_05370; succinate dehydrogenase cytochrome b subunit: sdhC (SR894_05355); succinate dehydrogenase membrane anchor subunit: sdhD (SR894_05360); succinate dehydrogenase flavoprotein subunit: frdA (SR894_18335); succinate dehydrogenase iron-sulfur subunit: SR894_18330; succinate dehydrogenase subunit D: frdD (SR894_18320).
L-Threonine <=> Glycine. L-Threonine <=> Glycine + Acetaldehyde (R00751, EC 4.1.2.48). Catalysed by threonine aldolase: ltaE (SR894_04220), SR894_13325.
L-Threonine <=> 2-Oxobutanoate. L-Threonine <=> 2-Oxobutanoate + Ammonia (R00996, EC 4.3.1.19). Catalysed by threonine dehydratase: ilvA.
Links Echinenone and 3'-Hydroxyechinenone. Echinenone + 2 Reduced ferredoxin + H+ + Oxygen <=> 3'-Hydroxyechinenone + 2 Oxidized ferredoxin + H2O (R07561, EC 1.14.15.24). Catalysed by beta-carotene 3-hydroxylase: SR894_03605.
Links 3'-Hydroxyechinenone and Adonixanthin. 3'-Hydroxyechinenone + 2 Reduced ferredoxin + H+ + Oxygen <=> Adonixanthin + 2 Oxidized ferredoxin + H2O (R07569, EC 1.14.15.24). Catalysed by beta-carotene 3-hydroxylase: SR894_03605.
Echinenone <=> 3-Hydroxyechinenone. Echinenone + 2 Reduced ferredoxin + H+ + Oxygen <=> 3-Hydroxyechinenone + 2 Oxidized ferredoxin + H2O (R07562, EC 1.14.15.24). Catalysed by beta-carotene 3-hydroxylase: SR894_03605.
3-Hydroxyechinenone <=> Adonixanthin. 3-Hydroxyechinenone + 2 Reduced ferredoxin + H+ + Oxygen <=> Adonixanthin + 2 Oxidized ferredoxin + H2O (R07570, EC 1.14.15.24). Catalysed by beta-carotene 3-hydroxylase: SR894_03605.
Penicillin <=> Penicilloic acid. Penicillin + H2O <=> Penicilloic acid (R06363, EC 3.5.2.6). Catalysed by beta-lactamase class A: SR894_17505.
Fe-coproporphyrin III <=> Coproporphyrin III. Fe-coproporphyrin III + 2 H+ <=> Coproporphyrin III + Fe2+ (R11329, EC 4.99.1.9). Catalysed by protoporphyrin/coproporphyrin ferrochelatase: hemH.
Aminofructose 6-phosphate <=> Iminoerythrose 4-phosphate. Aminofructose 6-phosphate + D-Ribose 5-phosphate <=> Iminoerythrose 4-phosphate + Sedoheptulose 7-phosphate (R06590, EC 2.2.1.1). Catalysed by transketolase: SR894_14370, SR894_14375, tkt.
AMP <=> ADP. ATP + AMP <=> 2 ADP (R00127, EC 2.7.4.3). Catalysed by adenylate kinase: adk (SR894_15995).
IMP <=> 1-(5'-Phosphoribosyl)-5-formamido-4-imidazolecarboxamide. IMP + H2O <=> 1-(5'-Phosphoribosyl)-5-formamido-4-imidazolecarboxamide (R01127, EC 3.5.4.10). Catalysed by phosphoribosylaminoimidazolecarboxamide formyltransferase / IMP cyclohydrolase: purH (SR894_08920).
IMP <=> Xanthosine 5'-phosphate. IMP + NAD+ + H2O <=> Xanthosine 5'-phosphate + NADH + H+ (R01130, EC 1.1.1.205). Catalysed by IMP dehydrogenase: guaB (SR894_03315).
Xanthosine 5'-phosphate <=> Xanthine. Xanthosine 5'-phosphate + Diphosphate <=> Xanthine + 5-Phospho-alpha-D-ribose 1-diphosphate (R02142, EC 2.4.2.22, 2.4.2.8). Catalysed by hypoxanthine phosphoribosyltransferase: SR894_09355; xanthine phosphoribosyltransferase: gpt (SR894_09285).
Xanthosine 5'-phosphate <=> Xanthosine. Xanthosine 5'-phosphate + H2O <=> Xanthosine + Orthophosphate (R02719, EC 3.1.3.5). Catalysed by 5'/3'-nucleotidase: surE (SR894_15150).
Xanthosine <=> Xanthine. Xanthosine + Orthophosphate <=> Xanthine + alpha-D-Ribose 1-phosphate (R02297, EC 2.4.2.1). Catalysed by purine-nucleoside phosphorylase: deoD (SR894_04680).
L-Asparagine <=> L-Aspartate. L-Asparagine + H2O <=> L-Aspartate + Ammonia (R00485, EC 3.5.1.1). Catalysed by L-asparaginase: SR894_09430, SR894_15405, SR894_18660.
Sulfate <=> Adenylyl sulfate. ATP + Sulfate <=> Diphosphate + Adenylyl sulfate (R00529, EC 2.7.7.4). Catalysed by sulfate adenylyltransferase subunit 1: cysN (SR894_06925); sulfate adenylyltransferase subunit 2: cysD (SR894_06920).
N-Acetylornithine <=> L-Ornithine. N-Acetylornithine + H2O <=> Acetate + L-Ornithine (R00669, EC 3.5.1.16). Catalysed by acetylornithine deacetylase: argE (SR894_00915).
Ethanol <=> Acetaldehyde. Ethanol + NADP+ <=> Acetaldehyde + NADPH + H+ (R00746, EC 1.1.1.2). Catalysed by alcohol dehydrogenase (NADP+): SR894_13945.
Ethanol <=> Acetaldehyde. Ethanol + NAD+ <=> Acetaldehyde + NADH + H+ (R00754, EC 1.1.1.1). Catalysed by alcohol dehydrogenase: SR894_22195; S-(hydroxymethyl)glutathione dehydrogenase / alcohol dehydrogenase: SR894_14990; alcohol dehydrogenase, propanol-preferring: SR894_22195, adhP (SR894_15500).
5-Phosphoribosylamine <=> 5-Phospho-alpha-D-ribose 1-diphosphate. 5-Phosphoribosylamine + Diphosphate + L-Glutamate <=> L-Glutamine + 5-Phospho-alpha-D-ribose 1-diphosphate + H2O (R01072, EC 2.4.2.14). Catalysed by amidophosphoribosyltransferase: purF (SR894_09135).
L-Leucine <=> 4-Methyl-2-oxopentanoate. L-Leucine + 2-Oxoglutarate <=> 4-Methyl-2-oxopentanoate + L-Glutamate (R01090, EC 2.6.1.42). Catalysed by branched-chain amino acid aminotransferase: SR894_02295, SR894_02800.
Butanoyl-CoA <=> Crotonoyl-CoA. Butanoyl-CoA + NAD+ <=> Crotonoyl-CoA + NADH + H+ (R01171, EC 1.3.1.44). Catalysed by enoyl-[acyl-carrier protein] reductase / trans-2-enoyl-CoA reductase (NAD+): fabV (SR894_14275).
Butanoyl-CoA <=> Crotonoyl-CoA. Butanoyl-CoA + FAD <=> FADH2 + Crotonoyl-CoA (R01175, EC 1.3.8.7). Catalysed by acyl-CoA dehydrogenase: SR894_06450.
alpha-D-Glucose <=> beta-D-Glucose (R01602, EC 5.1.3.3). Catalysed by aldose 1-epimerase: SR894_17575.
beta-D-Glucose <=> beta-D-Glucose 6-phosphate. ATP + beta-D-Glucose <=> ADP + beta-D-Glucose 6-phosphate (R01600, EC 2.7.1.2). Catalysed by glucokinase: glk.
Apo-[acyl-carrier protein] <=> Acyl-carrier protein. CoA + Apo-[acyl-carrier protein] <=> Adenosine 3',5'-bisphosphate + Acyl-carrier protein (R01625, EC 2.7.8.7). Catalysed by holo-[acyl-carrier protein] synthase: acpS (SR894_07890).
alpha-D-Glucose <=> alpha-D-Glucose 6-phosphate. ATP + alpha-D-Glucose <=> ADP + alpha-D-Glucose 6-phosphate (R01786, EC 2.7.1.2). Catalysed by glucokinase: glk.
(S)-3-Hydroxybutanoyl-CoA <=> Acetoacetyl-CoA. (S)-3-Hydroxybutanoyl-CoA + NAD+ <=> Acetoacetyl-CoA + NADH + H+ (R01975, EC 1.1.1.35). Catalysed by 3-hydroxyacyl-CoA dehydrogenase / enoyl-CoA hydratase / 3-hydroxybutyryl-CoA epimerase / enoyl-CoA isomerase: fadB (SR894_12320).
N-Acetylornithine <=> N-Acetyl-L-glutamate 5-semialdehyde. N-Acetylornithine + 2-Oxoglutarate <=> N-Acetyl-L-glutamate 5-semialdehyde + L-Glutamate (R02283, EC 2.6.1.11). Catalysed by acetylornithine/N-succinyldiaminopimelate aminotransferase: SR894_14255.
Bilirubin beta-diglucuronide <=> D-Urobilinogen. Bilirubin beta-diglucuronide + 2 H2O + 3 Reduced acceptor <=> D-Urobilinogen + 2 D-Glucuronate + 3 Acceptor (R04979, EC 3.2.1.31). Catalysed by beta-glucuronidase: SR894_04200.
(R,R)-Butane-2,3-diol <=> (R)-Acetoin. (R,R)-Butane-2,3-diol + NAD+ <=> (R)-Acetoin + NADH + H+ (R02946, EC 1.1.1.4). Catalysed by (R,R)-butanediol dehydrogenase / meso-butanediol dehydrogenase / diacetyl reductase: SR894_11440; meso-butanediol dehydrogenase / (S,S)-butanediol dehydrogenase / diacetyl reductase: SR894_10085.
(S)-3-Hydroxybutanoyl-CoA <=> Crotonoyl-CoA. (S)-3-Hydroxybutanoyl-CoA <=> Crotonoyl-CoA + H2O (R03026, EC 4.2.1.150, 4.2.1.17). Catalysed by short-chain-enoyl-CoA hydratase: SR894_05070; 3-hydroxyacyl-CoA dehydrogenase / enoyl-CoA hydratase / 3-hydroxybutyryl-CoA epimerase / enoyl-CoA isomerase: fadB.
(S)-2-Methylbutanoyl-CoA <=> 2-Methylbut-2-enoyl-CoA. (S)-2-Methylbutanoyl-CoA + Acceptor <=> 2-Methylbut-2-enoyl-CoA + Reduced acceptor (R03172, EC 1.3.8.7). Catalysed by acyl-CoA dehydrogenase: SR894_06450.
Links (S)-2-Methylbutanoyl-CoA and CoA. (S)-2-Methylbutanoyl-CoA + Enzyme N6-(dihydrolipoyl)lysine <=> CoA + [Dihydrolipoyllysine-residue (2-methylpropanoyl)transferase] S-(2-methylbutanoyl)dihydrolipoyllysine (R03174, EC 2.3.1.168). Catalysed by 2-oxoisovalerate dehydrogenase E2 component (dihydrolipoyl transacylase): SR894_09755.
(S,S)-Butane-2,3-diol <=> (S)-Acetoin. (S,S)-Butane-2,3-diol + NAD+ <=> (S)-Acetoin + NADH + H+ (R03707, EC 1.1.1.76). Catalysed by meso-butanediol dehydrogenase / (S,S)-butanediol dehydrogenase / diacetyl reductase: SR894_10085.
5-Phosphoribosylamine <=> 5'-Phosphoribosylglycinamide. ATP + 5-Phosphoribosylamine + Glycine <=> ADP + Orthophosphate + 5'-Phosphoribosylglycinamide (R04144, EC 6.3.4.13). Catalysed by phosphoribosylamine---glycine ligase: purD (SR894_13150).
5'-Phosphoribosylglycinamide <=> 5'-Phosphoribosyl-N-formylglycinamide. 10-Formyltetrahydrofolate + 5'-Phosphoribosylglycinamide <=> Tetrahydrofolate + 5'-Phosphoribosyl-N-formylglycinamide (R04325, EC 2.1.2.2). Catalysed by phosphoribosylglycinamide formyltransferase 1: purN (SR894_09205).
5'-Phosphoribosyl-N-formylglycinamide <=> 2-(Formamido)-N1-(5'-phosphoribosyl)acetamidine. ATP + 5'-Phosphoribosyl-N-formylglycinamide + L-Glutamine + H2O <=> ADP + Orthophosphate + 2-(Formamido)-N1-(5'-phosphoribosyl)acetamidine + L-Glutamate (R04463, EC 6.3.5.3). Catalysed by phosphoribosylformylglycinamidine synthase: purL (SR894_16105).
2-(Formamido)-N1-(5'-phosphoribosyl)acetamidine <=> Aminoimidazole ribotide. ATP + 2-(Formamido)-N1-(5'-phosphoribosyl)acetamidine <=> ADP + Orthophosphate + Aminoimidazole ribotide (R04208, EC 6.3.3.1). Catalysed by phosphoribosylformylglycinamidine cyclo-ligase: purM (SR894_09210).
Aminoimidazole ribotide <=> 5-Carboxyamino-1-(5-phospho-D-ribosyl)imidazole. ATP + Aminoimidazole ribotide + HCO3- <=> ADP + Orthophosphate + 5-Carboxyamino-1-(5-phospho-D-ribosyl)imidazole (R07404, EC 6.3.4.18). Catalysed by 5-(carboxyamino)imidazole ribonucleotide synthase: SR894_13455.
5-Carboxyamino-1-(5-phospho-D-ribosyl)imidazole <=> 1-(5-Phospho-D-ribosyl)-5-amino-4-imidazolecarboxylate (R07405, EC 5.4.99.18). Catalysed by 5-(carboxyamino)imidazole ribonucleotide mutase: purE (SR894_13460).
1-(5-Phospho-D-ribosyl)-5-amino-4-imidazolecarboxylate <=> 1-(5'-Phosphoribosyl)-5-amino-4-(N-succinocarboxamide)-imidazole. ATP + 1-(5-Phospho-D-ribosyl)-5-amino-4-imidazolecarboxylate + L-Aspartate <=> ADP + Orthophosphate + 1-(5'-Phosphoribosyl)-5-amino-4-(N-succinocarboxamide)-imidazole (R04591, EC 6.3.2.6). Catalysed by phosphoribosylaminoimidazole-succinocarboxamide synthase: purC (SR894_16030).
1-(5'-Phosphoribosyl)-5-amino-4-(N-succinocarboxamide)-imidazole <=> 1-(5'-Phosphoribosyl)-5-amino-4-imidazolecarboxamide. 1-(5'-Phosphoribosyl)-5-amino-4-(N-succinocarboxamide)-imidazole <=> Fumarate + 1-(5'-Phosphoribosyl)-5-amino-4-imidazolecarboxamide (R04559, EC 4.3.2.2). Catalysed by adenylosuccinate lyase: purB (SR894_05565).
1-(5'-Phosphoribosyl)-5-amino-4-imidazolecarboxamide <=> 1-(5'-Phosphoribosyl)-5-formamido-4-imidazolecarboxamide. 10-Formyltetrahydrofolate + 1-(5'-Phosphoribosyl)-5-amino-4-imidazolecarboxamide <=> Tetrahydrofolate + 1-(5'-Phosphoribosyl)-5-formamido-4-imidazolecarboxamide (R04560, EC 2.1.2.3). Catalysed by phosphoribosylaminoimidazolecarboxamide formyltransferase / IMP cyclohydrolase: purH.
(2S,3S)-3-Hydroxy-2-methylbutanoyl-CoA <=> 2-Methylacetoacetyl-CoA. (2S,3S)-3-Hydroxy-2-methylbutanoyl-CoA + NAD+ <=> 2-Methylacetoacetyl-CoA + NADH + H+ (R04203, EC 1.1.1.35). Catalysed by 3-hydroxyacyl-CoA dehydrogenase / enoyl-CoA hydratase / 3-hydroxybutyryl-CoA epimerase / enoyl-CoA isomerase: fadB.
(2S,3S)-3-Hydroxy-2-methylbutanoyl-CoA <=> 2-Methylbut-2-enoyl-CoA. (2S,3S)-3-Hydroxy-2-methylbutanoyl-CoA <=> 2-Methylbut-2-enoyl-CoA + H2O (R04204, EC 4.2.1.17). Catalysed by 3-hydroxyacyl-CoA dehydrogenase / enoyl-CoA hydratase / 3-hydroxybutyryl-CoA epimerase / enoyl-CoA isomerase: fadB.
2-Octaprenyl-6-methoxy-1,4-benzoquinone <=> 2-Octaprenyl-3-methyl-6-methoxy-1,4-benzoquinone. 2-Octaprenyl-6-methoxy-1,4-benzoquinone + S-Adenosyl-L-methionine <=> 2-Octaprenyl-3-methyl-6-methoxy-1,4-benzoquinone + S-Adenosyl-L-homocysteine (R04990). Catalysed by demethylmenaquinone methyltransferase / 2-methoxy-6-polyprenyl-1,4-benzoquinol methylase: ubiE.
2-Octaprenyl-3-methyl-5-hydroxy-6-methoxy-1,4-benzoquinone <=> Ubiquinone-8. 2-Octaprenyl-3-methyl-5-hydroxy-6-methoxy-1,4-benzoquinone + S-Adenosyl-L-methionine <=> Ubiquinone-8 + S-Adenosyl-L-homocysteine (R05614, EC 2.1.1.64). Catalysed by 2-polyprenyl-6-hydroxyphenyl methylase / 3-demethylubiquinone-9 3-methyltransferase: ubiG.
meso-2,3-Butanediol <=> (S)-Acetoin. meso-2,3-Butanediol + NAD+ <=> (S)-Acetoin + NADH + H+ (R10504, EC 1.1.1.-). Catalysed by (R,R)-butanediol dehydrogenase / meso-butanediol dehydrogenase / diacetyl reductase: SR894_11440.
meso-2,3-Butanediol <=> (R)-Acetoin. meso-2,3-Butanediol + NAD+ <=> (R)-Acetoin + NADH + H+ (R10505, EC 1.1.1.-). Catalysed by meso-butanediol dehydrogenase / (S,S)-butanediol dehydrogenase / diacetyl reductase: SR894_10085.
UDP-glucose <=> D-Glucose 1-phosphate. UTP + D-Glucose 1-phosphate <=> Diphosphate + UDP-glucose (R00289, EC 2.7.7.9). Catalysed by UTP--glucose-1-phosphate uridylyltransferase: galU (SR894_10380).
D-Fructose <=> D-Fructose 6-phosphate. ATP + D-Fructose <=> ADP + D-Fructose 6-phosphate (R00760, EC 2.7.1.4). Catalysed by fructokinase: SR894_11910.
Sucrose <=> D-Fructose. Sucrose + H2O <=> D-Fructose + D-Glucose (R00801, EC 3.2.1.20). Catalysed by alpha-glucosidase: SR894_04180, SR894_12015, SR894_12045.
(S)-3-Methyl-2-oxopentanoic acid + Enzyme N6-(lipoyl)lysine <=> [Dihydrolipoyllysine-residue (2-methylpropanoyl)transferase] S-(2-methylbutanoyl)dihydrolipoyllysine + CO2 (R04225, EC 1.2.4.4). Catalysed by 2-oxoisovalerate dehydrogenase E1 component subunit alpha: SR894_09745; 2-oxoisovalerate dehydrogenase E1 component subunit beta: SR894_09750.
Prephytoene diphosphate <=> all-trans-Phytoene + Diphosphate (R07270, EC 2.5.1.32). Catalysed by 15-cis-phytoene synthase: crtB.
Enzyme N6-(dihydrolipoyl)lysine + NAD+ <=> Enzyme N6-(lipoyl)lysine + NADH + H+ (R07618, EC 1.8.1.4). Catalysed by dihydrolipoyl dehydrogenase: lpdA.

## Other genes on the map
plsX (SR894_07670): phosphate acyltransferase PlsX [K03621; EC 2.3.1.274]
SR894_04135: lysine N(6)-hydroxylase/L-ornithine N(5)-oxygenase family protein [K10531; EC 1.14.13.195, 1.14.13.196]
SR894_07575: carbon-nitrogen hydrolase [K12251; EC 3.5.1.53]
SR894_10785: SCP2 sterol-binding domain-containing protein [K24843]

This pathway is Biosynthesis of secondary metabolites - Vreelandella neptunia ATCC BAA-805.
KEGG pathway hnp01110

## Modules complete in this genome
Valine/isoleucine biosynthesis, pyruvate => valine / 2-oxobutanoate => isoleucine (M00019)
Shikimate pathway, phosphoenolpyruvate + erythrose-4P => chorismate (M00022)
Tryptophan biosynthesis, chorismate => tryptophan (M00023)
Riboflavin biosynthesis, plants and bacteria, GTP => riboflavin/FMN/FAD (M00125)
C10-C20 isoprenoid biosynthesis, bacteria (M00364)
Histidine biosynthesis, PRPP => histidine (M00026)
Glyoxylate cycle (M00012)
Ubiquinone biosynthesis, prokaryotes, chorismate (+ polyprenyl-PP) => ubiquinol (M00117)
Pantothenate biosynthesis, valine/L-aspartate => pantothenate (M00119)
Threonine biosynthesis, aspartate => homoserine => threonine (M00018)
Heme biosynthesis, plants and bacteria, glutamate => heme (M00121)
C5 isoprenoid biosynthesis, non-mevalonate pathway (M00096)
Lycopene biosynthesis, geranylgeranyl-PP => lycopene (M00097)
Leucine biosynthesis, 2-oxoisovalerate => 2-oxoisocaproate (M00432)
dTDP-L-Rha biosynthesis, Glc-1P => dTDP-L-Rha (M00793)
Ubiquinone biosynthesis, O2-independent, prokaryotes, chorismate (+ polyprenyl-PP) => ubiquinol (M00989)
Zeaxanthin biosynthesis, lycopene => beta-carotene => zeaxanthin (M01045)

## Related pathways
Glycolysis / Gluconeogenesis; Citrate cycle (TCA cycle); Pentose phosphate pathway; Ascorbate and aldarate metabolism; Ubiquinone and other terpenoid-quinone biosynthesis; Arginine biosynthesis; Purine metabolism; Alanine, aspartate and glutamate metabolism; Glycine, serine and threonine metabolism; Monobactam biosynthesis; Cysteine and methionine metabolism; Valine, leucine and isoleucine degradation; Valine, leucine and isoleucine biosynthesis; Lysine biosynthesis; Carbapenem biosynthesis; Histidine metabolism; Tryptophan metabolism; Phenylalanine, tyrosine and tryptophan biosynthesis; Novobiocin biosynthesis; Phenazine biosynthesis; Cyanoamino acid metabolism; Starch and sucrose metabolism; Streptomycin biosynthesis; Polyketide sugar unit biosynthesis; Acarbose and validamycin biosynthesis; Glycerophospholipid metabolism; alpha-Linolenic acid metabolism; Glyoxylate and dicarboxylate metabolism; Butanoate metabolism; Riboflavin metabolism; Pantothenate and CoA biosynthesis; Porphyrin metabolism; Terpenoid backbone biosynthesis; Carotenoid biosynthesis; Biosynthesis of various alkaloids; Biosynthesis of various plant secondary metabolites
